Alanine, aspartate and glutamate metabolism in an organism or community that the file does not name
Subsystem of BPE_RA4 (Devlin-Moyer/macaw), a genome-scale metabolic model of an organism or community that the file does not name. It holds 12 reactions and 19 genes.

1. aspartate racemase, EC 5.1.1.13
   L-Aspartate => D-Aspartate  (system)
   Genes: BP0053

2. (S)-1-pyrroline-5-carboxylate:NAD+ oxidoreductase, EC 1.2.1.88
   2 H2O + NAD+ + (S)-1-Pyrroline-5-carboxylate <=> NADH + L-Glutamate + H+  (system)
   Genes: BP2749 or BP0429

3. L-glutamate:NAD+ oxidoreductase (transaminating), EC 1.4.1.14
   NAD+ + 2 L-Glutamate <=> NADH + 2-Oxoglutarate + L-Glutamine + H+  (system)
   Genes: BP3753 or BP3754

4. L-Glutamate:NADP+ oxidoreductase (transaminating), EC 1.4.1.13
   NADP+ + 2 L-Glutamate <=> NADPH + 2-Oxoglutarate + L-Glutamine + H+  (system)
   Genes: BP3753 or BP3754

5. 4-aminobutanoate:2-oxoglutarate aminotransferase, EC 2.6.1.19
   2-Oxoglutarate + 4-Aminobutanoate <=> L-Glutamate + Succinate semialdehyde  (system)
   Genes: BP2298 or BP1977 or BP2218

6. L-aspartate:L-glutamine amido-ligase (AMP-forming), EC 6.3.5.4
   H2O + ATP + L-Aspartate + L-Glutamine <=> Diphosphate + AMP + L-Glutamate + L-Asparagine  (system)
   Genes: BP3146

7. (S)-1-pyrroline-5-carboxylate:NADP+ oxidoreductase, EC 1.2.1.88
   2 H2O + NADP+ + (S)-1-Pyrroline-5-carboxylate <=> NADPH + L-Glutamate + H+  (system)
   Genes: BP2749 or BP0429

8. L-glutamine:D-fructose-6-phosphate isomerase (deaminating);, EC 2.6.1.16
   L-Glutamine + D-Fructose 6-phosphate <=> L-Glutamate + D-Glucosamine 6-phosphate  (system)
   Genes: BP0666

9. succinate-semialdehyde:NAD+ oxidoreductase, EC 1.2.1.16, 1.2.1.24
   H2O + NAD+ + Succinate semialdehyde <=> NADH + Succinate + H+  (system)
   Genes: BP0465 or BP0757 or BP1976 or BP0207 or BP0360 or BP0919

10. succinate-semialdehyde:NADP+ oxidoreductase, EC 1.2.1.16, 1.2.1.79
   H2O + NADP+ + Succinate semialdehyde <=> NADPH + Succinate + H+  (system)
   Genes: BP0465 or BP0757 or BP1976 or BP0207 or BP0360 or BP0919

11. 4-aminobutanoate:pyruvate aminotransferase, EC 2.6.1.96
   Pyruvate + 4-Aminobutanoate <=> L-Alanine + Succinate semialdehyde  (system)
   Genes: BP2218 or BP2305

12. L-alanine:NAD+ oxidoreductase (deaminating), EC 1.4.1.1
   H2O + NAD+ + L-Alanine <=> NADH + Ammonia + Pyruvate + H+  (system)
   Genes: BP1505 or BP0354